45254.7 (emmamglass/ProbioticsAndWomensHealth): Drug metabolism - cytochrome P450
Organism: Indolivaga capnocytophagoides
4 reactions and 5 genes.
The model file names no subsystems; reactions are grouped by the subsystem or pathway that their identifiers have in BiGG, VMH, KEGG or MetaCyc, so a group may be only a fragment of its pathway.
Identifiers like bca:BCE_3521 are KEGG genes, often of other species, which seem to stand in for this genome's matching genes.

reaction | equation | compartment | EC | gene rule | PMID
rxn11834_c: 2-phenyl-1,3-propanediol monocarbamate:NAD+ oxidoreductase | 2-Phenyl-1,3-propanediol monocarbamate + NAD ⇌ 3-Carbamoyl-2-phenylpropionaldehyde + NADH + H+ | cytosol | 1.1.1.1 | bca:BCE_3521 or apak:AP3564_02700 or mdx:BTO20_12475 or ret:RHE_CH00460 | -
rxn11838_c: 4-hydroxy-5-phenyltetrahydro-1,3-oxazin-2-one:NAD+ oxidoreductase | 4-Hydroxy-5-phenyltetrahydro-1,3-oxazin-2-one + NAD → 5-Phenyl-1,3-oxazinane-2,4-dione + NADH + H+ | cytosol | 1.1.1.1 | bca:BCE_3521 or apak:AP3564_02700 or mdx:BTO20_12475 or ret:RHE_CH00460 | -
rxn11809_c: alcophosphamide:NAD+ oxidoreductase | Aldophosphamide + NADH + H+ ⇌ Alcophosphamide + NAD | cytosol | 1.1.1.1 | bca:BCE_3521 or apak:AP3564_02700 or mdx:BTO20_12475 or ret:RHE_CH00460 | -
rxn11808_c: 4-Glutathionyl Cyclophosphamide Hydrolase | GSH + Aldophosphamide ⇌ 4-Glutathionyl cyclophosphamide + H2O | cytosol | 2.5.1.18 | hsi:BOX17_13615 | -